EMBL GEMs Bradyrhizobium elkanii USDA 76, a genome-scale metabolic model of Bradyrhizobium elkanii USDA 76: subsystems with one or two reactions
The model file names no subsystems; reactions are grouped by the subsystem or pathway that their identifiers have in BiGG, VMH, KEGG or MetaCyc, so a group may be only a fragment of its pathway.

- 2-Oxoglutarate + H+ + Isochorismate -> 2-Succinyl-6-hydroxy-2,4-cyclohexadiene-1-carboxylate + CO2 + Pyruvate in the cytosol. 2 succinyl 6 hydroxy 2 4 cyclohexadiene 1 carboxylate synthase (EC 2.2.1.9, 2.5.1.64, 4.1.1.71), no gene assigned.
Subsystem: Ubiquinone and other terpenoid-quinone biosynthesis

- CoA + 3-Oxoadipyl-CoA -> Acetyl-CoA + Succinyl-CoA in the cytosol. 3-oxoadipyl-CoA thiolase (EC 2.3.1.174), encoded by JEY66_RS01740 [WP_016841132_1] or JEY66_RS10560 [WP_016846232_1] or pcaF [WP_018269214_1].
Subsystem: Benzoate degradation

- 4-Aminobutanal + H2O + NADP+ -> 4-Aminobutanoate + 2 H+ + NADPH in the cytosol. 4-Aminobutyraldehyde:NAD+ oxidoreductase (EC 1.2.1.3), encoded by adh [WP_018272383_1].
Subsystem: Urea cycle and metabolism of amino groups

- 4-Hydroxybutanoyl-CoA -> H2O + Vinylacetyl-CoA in the cytosol. 4-hydroxybutanoyl-CoA dehydratase, encoded by JEY66_RS11880 [WP_018273287_1].
- CO2 + H2O <-> H+ + Bicarbonate in the cytosol. HCO3 equilibration reaction (EC 4.2.1.1), encoded by JEY66_RS42270 [WP_016847641_1] or JEY66_RS17090 [WP_018272566_1] (can also be spontaneous).
Subsystem: Butanoate metabolism

- Acetyl phosphate + H2O -> Acetate + H+ + Phosphate in the cytosol. Acylphosphatase (2) (EC 3.6.1.7), encoded by JEY66_RS20750 [WP_016841402_1].
Subsystem: Pyruvate Met

- ATP + Deoxycytidine -> ADP + DCMP + H+ in the cytosol. Deoxycytidine kinase (EC 2.7.1.145, 2.7.1.213, 2.7.1.74), no gene assigned.
- ATP + N2-Formyl-N1-(5-phospho-D-ribosyl)glycinamide + L-Glutamine + H2O -> ADP + 2-(Formamido)-N1-(5-phospho-D-ribosyl)acetamidine + L-Glutamate + 2 H+ + Phosphate in the cytosol. Phosphoribosylformylglycinamidine synthase (EC 6.3.5.3), encoded by purL [WP_018272423_1] and purQ [WP_018272425_1] and purS [WP_026192985_1].
Subsystem: Nucleotides and nucleic acids

- DAMP + DATP <-> 2 DADP in the cytosol. Adenylate kinase (d form), encoded by JEY66_RS07310 [WP_026191792_1] or JEY66_RS20240 [WP_026192895_1].
- ATP + H+ + Sulfate -> Adenosine 5'-phosphosulfate + Diphosphate in the cytosol. Sulfate adenylyltransferase (EC 2.7.7.4), encoded by cysD [WP_016845216_1] and lepA [WP_018269553_1].
Subsystem: Nucleotides

- Acetamide [extracellular space] <-> Acetamide [cytosol]. Acetamide transport, extracellular, no gene assigned.
Subsystem: Transport of unknown mechanism

- 5-amino-1-(5-phospho-D-ribosyl)imidazole + H2O -> 4-Amino-5-hydroxymethyl-2-methylpyrimidine + Glycolaldehyde + 0.5 O2 + Phosphate in the cytosol. 4 amino 5 hydroxymethyl 2 methylpyrimidine synthetase, encoded by thiC [WP_016840910_1].
Subsystem: Coenzymes and prosthetic groups

- 5-amino-1-(5-phospho-D-ribosyl)imidazole + CO2 <-> 5-amino-1-(5-phospho-D-ribosyl)imidazole-4-carboxylate + H+ in the cytosol. Phosphoribosylaminoimidazole carboxylase (EC 4.1.1.21), encoded by purE [WP_016847376_1] and JEY66_RS07085 [WP_018268739_1].
Subsystem: IMP Biosynthesis

- 2-Oxoglutarate + D-Alanine <-> D-Glutamate + Pyruvate in the cytosol. D-alanine transaminase (EC 2.6.1.21), encoded by JEY66_RS37420 [WP_016845633_1].
Subsystem: Stickland Reaction

- Hydrogen peroxide + Methanol -> Formaldehyde + 2 H2O in the cytosol. Peroxidase (multiple substrates) (EC 1.11.1.7), encoded by katG [WP_018269636_1].
- Formaldehyde + H2O + NAD+ -> Formate + 2 H+ + NADH in the cytosol. Aldehyde dehydrogenase  formaldehyde  NAD (EC 1.2.1.46), encoded by JEY66_RS37510 [WP_016846468_1] or JEY66_RS29480 [WP_018270758_1].
Subsystem: Redox Metabolism

- 2-Demethylmenaquinone 8 + S-Adenosyl-L-methionine + H+ -> S-Adenosyl-L-homocysteine + Menaquinol 8 in the cytosol. S-adenosylmethione:2-demthylmenaquinone methyltransferase (menaquinone 8), encoded by WP_018269510.1.
Subsystem: Ubiquinone Biosynthesis

- L-Arginine + H2O -> Ornithine + Urea in the cytosol. Arginase (EC 3.5.3.1), encoded by rocF [WP_018269556_1].
Subsystem: Urea cycle/amino group metabolism

- L-Aspartate + H+ -> L-Alanine + CO2 in the cytosol. Aspartate 4-decarboxylase (EC 4.1.1.12), encoded by aspD [WP_018271003_1].
- Pyruvate + L-Serine <-> L-Alanine + Hydroxypyruvate in the cytosol. Serine-pyruvate aminotransferase (EC 2.6.1.51), encoded by JEY66_RS16315 [WP_018272711_1].
Subsystem: Alanine, aspartate and glutamate metabolism

- Betaine aldehyde + H2O + NADP+ -> Glycine betaine + 2 H+ + NADPH in the cytosol. Betaine-aldehyde dehydrogenase (EC 1.2.1.8), encoded by JEY66_RS05335 [WP_016845310_1].
- H2O + Choline sulfate -> Choline + H+ + Sulfate in the cytosol. CHOLINE-SULFATASE-RXN (EC 3.1.6.6), encoded by WP_026192273.1.
Subsystem: Alternate Carbon and Nitrogen source, Amines and Polyamines Metabolism

- 2-Dehydro-3-deoxy-D-gluconate [extracellular space] + H+ [extracellular space] <-> 2-Dehydro-3-deoxy-D-gluconate [cytosol] + H+ [cytosol]. 2-dehydro-3-deoxy-D-gluconate transport via proton symport, reversible, no gene assigned.
- H+ [extracellular space] + D-Sorbitol [extracellular space] -> H+ [cytosol] + D-Sorbitol [cytosol]. D sorbitol transport in via proton symport, no gene assigned.
Subsystem: Secondary transporters

- Dihydroneopterin -> Glycolaldehyde + 2 Amino 4 hydroxy 6 hydroxymethyl 7 8 dihydropteridine in the cytosol. Dihydroneopterin aldolase, no gene assigned.
- 4-Aminobenzoate + 2 Amino 4 hydroxy 6 hydroxymethyl 7 8 dihydropteridine -> Dihydropteroate + H2O in the cytosol. Dihydropteroate synthase, encoded by folP [WP_080650341_1].
Subsystem: Folate biosynthesis

- CoA + 2 H2O + 1,2-Dihydroxy-1,2-dihydrophenylacetyl-CoA -> (3S)-3-Hydroxyadipyl-CoA + Acetyl-CoA + H+ + H2 in the cytosol. 1,2-Dihydroxy-1,2-dihydrophenylacetyl-CoA Hydratase/Isomerase/Ketothiolase complex, encoded by JEY66_RS10560 [WP_016846232_1] and paaZ [WP_018273443_1] and paaG [WP_026193292_1].
Subsystem: Phenylacetyl-CoA pathway

- 3 H+ + Malonyl-[acyl-carrier protein] + 2 NADPH + Octadecanoyl-ACP (n-C18:0ACP) -> Acyl carrier protein + CO2 + H2O + 2 NADP+ + Eicosanoyl-ACP (n-C20:0) in the cytosol. Fatty acid biosynthesis (n-C20:0), no gene assigned.
Subsystem: Fatty acid synthesis

- Formate + NAD+ -> CO2 + NADH in the cytosol. Formate dehydrogenase (EC 1.2.1.2), encoded by (JEY66_RS15990 [WP_018272770_1] and JEY66_RS14645 [WP_018272968_1]) or (JEY66_RS14645 [WP_018272968_1] and WP_026193119.1) or (JEY66_RS29655 [WP_016842332_1] and fdhF [WP_018270736_1] and JEY66_RS29640 [WP_018270737_1] and JEY66_RS29635 [WP_018270738_1]).
Subsystem: Methane metabolism

- CO2 + H+ + Ferredoxin (reduced form 4:2) -> Formate + Ferredoxin (oxidized form 4:2) in the cytosol. Formate Dehydrogenase(Ferredoxin dependent), encoded by WP_026193119.1 or WP_080650403.1.
Subsystem: Wood Ljungadhl Pathway

- H+ + NADP+ + 2 Reduced ferredoxin <-> NADPH + 2 Oxidized ferredoxin in the cytosol. Ferredoxin---NADP+ reductase (EC 1.18.1.2), no gene assigned.
- H+ + NADPH + 0.5 O2 -> H2O + NADP+ in the cytosol. Mehler reaction (EC 1.6.3.2), encoded by WP_018272727.1.
Subsystem: Photosynthesis

- FAD [cytosol] + D-Gluconate [periplasm] <-> FADH2 [cytosol] + 2-Dehydro-D-gluconate [periplasm]. GADktpp (EC 1.1.99.3), encoded by JEY66_RS36935 [WP_016848006_1] and WP_018272283.1.
Subsystem: Glycolysis

- 5,6,7,8-Tetrahydrofolate + S Aminomethyldihydrolipoylprotein -> 5,10-Methylenetetrahydrofolate + Ammonium + Dihydrolipolprotein in the cytosol. Glycine cleavage complex (EC 2.1.2.10), no gene assigned.
Subsystem: One carbon pool by folate

- (R)-S-Lactoylglutathione <-> Reduced glutathione + Methylglyoxal in the cytosol. Glyoxalase I; Ni-dependent (EC 4.4.1.5), encoded by JEY66_RS24815 [WP_016844600_1].
- ATP + D-Ribulose 5-phosphate -> ADP + H+ + D-Ribulose 1,5-bisphosphate in the cytosol. Phosphoribulokinase (EC 2.7.1.19), no gene assigned.
Subsystem: Calvin cycle/Pentose phosphate pathway

- 2 Reduced glutathione + Hydrogen peroxide -> Oxidized glutathione + 2 H2O in the cytosol. Glutathione peridoxase (EC 1.11.1.9), encoded by JEY66_RS13365 [WP_016848390_1] or JEY66_RS25875 [WP_026192688_1].
- ATP + 2 H2O + 5-Oxoproline -> ADP + L-Glutamate + H+ + Phosphate in the cytosol. 5-Oxoproline amidohydrolase (ATP-hydrolysing) (ir) (EC 3.5.2.9), encoded by JEY66_RS31940 [WP_016848223_1] or JEY66_RS31935 [WP_018270415_1].
Subsystem: Glutathione metabolism

- Hydroxymethylglutaryl CoA -> Acetoacetate + Acetyl-CoA in the cytosol. Hydroxymethylglutaryl-CoA lyase (EC 4.1.3.4), encoded by JEY66_RS09360 [WP_016844203_1] or JEY66_RS24715 [WP_018271512_1].
Subsystem: Terpenoid backbone biosynthesis

- Cytidine + ITP -> CMP + H+ + IDP in the cytosol. ITP:cytidine 5'-phosphotransferase (EC 2.7.1.48), no gene assigned.
Subsystem: Pyrimidine metabolism

- H2O + Maltose -> 2 D-Glucose in the cytosol. Alpha glucosidase (EC 3.2.1.20), encoded by JEY66_RS01445 [WP_018269223_1].
Subsystem: Starch and sucrose metabolism

- 2-C-methyl-D-erythritol 2,4-cyclodiphosphate + H+ -> 1-hydroxy-2-methyl-2-(E)-butenyl 4-diphosphate + H2O in the cytosol. 2C-methyl-D-erythritol 2,4 cyclodiphosphate dehydratase, encoded by ispG [WP_016847509_1].
Subsystem: Polyprenyl Metabolism

- D-Glucose 6-phosphate -> 1D-myo-Inositol 1-phosphate in the cytosol. Myo Inositol 1 phosphate synthase (EC 5.5.1.4), encoded by JEY66_RS27335 [WP_016848410_1].
Subsystem: Inositol phosphate metabolism

- CoA + NAD+ + Propanal <-> H+ + NADH + Propanoyl-CoA in the cytosol. Methylmalonate-semialdehyde dehydrogenase (propanol) (EC 1.2.1.87), encoded by JEY66_RS26885 [WP_018271161_1].
Subsystem: 1 2 Propanediol Catabolism

- CoA + Malonate semialdehyde + NAD+ -> Acetyl-CoA + CO2 + NADH in the cytosol. Methylmalonate-semialdehyde dehydrogenase (malonic semialdehyde) (EC 1.2.1.27), encoded by JEY66_RS26885 [WP_018271161_1].
Subsystem: Inositol Metabolism

- Maltoheptaose -> Maltooligosyltrehalose in the cytosol. MOTS, no gene assigned.
- H2O + Maltooligosyltrehalose -> Maltopentaose + Trehalose in the cytosol. MOTH, encoded by treZ [WP_018273102_1].
Subsystem: Sugar Metabolism

- H+ + Nicotinate + 5-Phospho-alpha-D-ribose 1-diphosphate -> Nicotinate D-ribonucleotide + Diphosphate in the cytosol. NAPRTase (EC 2.4.2.11), encoded by pncB [WP_016842460_1].
Subsystem: Nicotinate and nicotinamide metabolism

- H+ + Ammonia <-> Ammonium in the cytosol. Ammomnium proton dissociation, spontaneous (no gene).
Subsystem: Other

- ATP + H2O -> ADP + H+ + Phosphate in the cytosol. Nucleoside-triphosphatase (ATP) (EC 3.6.4.9), encoded by ftsH [WP_018268750_1] or dnaK [WP_026192053_1].
- ATP + H2O -> ADP + H+ + Phosphate in the cytosol. ATP maintenance requirement (EC 3.6.1.15, 3.6.1.3, 3.6.1.5), spontaneous (no gene).
Subsystem: Biomass and maintenance functions

- H+ + Oxalate -> CO2 + Formate in the cytosol. Oxalate decarboxylase (EC 4.1.1.2), encoded by JEY66_RS29330 [WP_026192554_1] or WP_026192666.1.
Subsystem: Photorespiration/Glyoxylate Degredation

- H+ + Pyruvate + Lipoamide -> CO2 + S-Acetyldihydrolipoamide in the cytosol. Pyruvate dehydrogenase (lipoamide) (EC 1.2.4.1), encoded by lpdA [WP_016842487_1].
- CoA + S-Acetyldihydrolipoamide <-> Acetyl-CoA + Dihydrolipoamide in the cytosol. Pyruvate dehydrogenase (dihydrolipoamide) reversible (EC 2.3.1.12), no gene assigned.
Subsystem: Gluconeogenesis

- ATP + Diphosphate -> ADP + Inorganic triphosphate in the cytosol. Polyphosphate kinase, encoded by JEY66_RS25985 [WP_016847417_1] or JEY66_RS14625 [WP_018272973_1].
- ATP + Phosphate -> ADP + Diphosphate in the cytosol. Polyphosphate kinase, encoded by JEY66_RS14625 [WP_018272973_1].
Subsystem: Respiration

- O2 + Pyridoxine -> Hydrogen peroxide + Pyridoxal in the cytosol. Pyridoxine oxidase (EC 1.4.3.5), encoded by pdxH [WP_018270355_1].
Subsystem: Vitamin B6 metabolism

- O2 + D-Ribulose 1,5-bisphosphate -> 2-Phosphoglycolate + 3-Phospho-D-glycerate + 2 H+ in the cytosol. Ribulose-bisphosphate carboxylase (EC 4.1.1.39), encoded by JEY66_RS29255 [WP_018270795_1] and JEY66_RS29260 [WP_038382128_1].
Subsystem: Carbon fixation

- D-Fructose 6-phosphate + UDPglucose -> H+ + Sucrose 6-phosphate + UDP in the cytosol. Sucrose phosphate synthase (EC 2.4.1.14), encoded by JEY66_RS11430 [WP_026193237_1].
- H2O + Sucrose 6-phosphate -> Phosphate + Sucrose in the cytosol. Sucrose-phosphate phosphatase (EC 3.1.3.24), no gene assigned.
Subsystem: Glycogen and sucrose metabolism

- H+ + NADPH + Succinyl-CoA <-> CoA + NADP+ + Succinic semialdehyde in the cytosol. Succinyl-coA reductase (NADPH) (EC 1.2.1.76), encoded by JEY66_RS00985 [WP_016841916_1].
Subsystem: Oxidoreduction of electron transfer metabolites

- ATP [cytosol] + H2O [cytosol] + Succinate [extracellular space] -> ADP [cytosol] + H+ [cytosol] + Phosphate [cytosol] + Succinate [cytosol]. Succinate transport via ABC system, encoded by WP_016847579.1.
Subsystem: SUCC transport

- DTDP-L-rhamnose + NADP+ <-> DTDP-4-dehydro-6-deoxy-L-mannose + H+ + NADPH in the cytosol. DTDP-4-dehydrorhamnose reductase (EC 1.1.1.133), no gene assigned.
Subsystem: Lipopolysaccharide biosynthesis

- Hydrogen peroxide + Reduced thioredoxin -> 2 H2O + Oxidized thioredoxin in the cytosol. Hydrogen peroxide reductase (thioredoxin) (EC 1.11.1.16), encoded by (WP_016841412.1 and JEY66_RS25180 [WP_080650363_1]) or (trxA [WP_016847387_1] and JEY66_RS25180 [WP_080650363_1]).
Subsystem: Cofactor and Prosthetic Group Metabolism

- ATP [cytosol] + H2O [cytosol] + L-Threonine [extracellular space] -> ADP [cytosol] + H+ [cytosol] + Phosphate [cytosol] + L-Threonine [cytosol]. L-threonine transport via ABC system, encoded by (JEY66_RS18285 [WP_016843131_1] and JEY66_RS18295 [WP_018272404_1] and JEY66_RS18280 [WP_018272406_1] and JEY66_RS14600 [WP_018272978_1] and livM [WP_026192977_1]) or (JEY66_RS16540 [WP_016847995_1] and JEY66_RS02820 [WP_018269124_1] and JEY66_RS28320 [WP_018270954_1] and JEY66_RS28315 [WP_018270955_1] and JEY66_RS16580 [WP_018272654_1]).
Subsystem: ATP-driven transport

- 2-Oxoglutarate + L-Tryptophan <-> L-Glutamate + Indolepyruvate in the cytosol. Tryptophan transaminase (EC 2.6.1.27), encoded by JEY66_RS32590 [WP_016845054_1] or JEY66_RS32890 [WP_016846265_1] or WP_085964956.1.
Subsystem: Tryptophan metabolism

- 2 H+ + H2O + Urea -> CO2 + 2 Ammonium in the cytosol. Urease (EC 3.5.1.5), encoded by (JEY66_RS38990 [WP_016847280_1] and JEY66_RS38995 [WP_016847281_1] and ureC [WP_018269605_1]) or (ureG [WP_016847273_1] and JEY66_RS38960 [WP_016847274_1] and JEY66_RS38965 [WP_016847275_1] and JEY66_RS38990 [WP_016847280_1] and JEY66_RS38995 [WP_016847281_1] and JEY66_RS39000 [WP_018269604_1] and ureC [WP_018269605_1]).
Subsystem: UREA CYCLE

- ATP [cytosol] + H2O [cytosol] + Urea [periplasm] -> ADP [cytosol] + H+ [cytosol] + Phosphate [cytosol] + Urea [cytosol]. Urea transport via ABC system (periplasm), encoded by urtD [WP_016842654_1] and urtC [WP_016845694_1] and urtE [WP_018269603_1] and JEY66_RS15525 [WP_018272847_1] and urtA [WP_026192567_1].
Subsystem: Transport, ABC system